Murein Biosynthesis in an organism or community that the file does not name
Subsystem of Cola (uditakankananonononono/mega27-02-virtual-cell), a genome-scale metabolic model of an organism or community that the file does not name. It holds 16 reactions and 8 genes.
The model file names no subsystems; reactions are grouped by the subsystem or pathway that their identifiers have in BiGG, VMH, KEGG or MetaCyc, so a group may be only a fragment of its pathway.

reaction | equation | compartment | EC | gene rule | PMID
N-Acetylneuraminate pyruvate-lyase | N-Acetyl-D-mannosamine + H2O + Phosphoenolpyruvate ⇌ N-Acetylneuraminate + Phosphate | cytosol | 2.5.1.56 | - | -
Murein polymerizing transglycosylase | 2 Undecaprenyl-diphospho-N-acetylmuramoyl-(N-acetylglucosamine)-L-ala-D-glu-meso-2,6-diaminopimeloyl-D-ala-D-ala [cytosol] → 2 H+ [cytosol] + Two linked disacharide pentapeptide murein units (uncrosslinked, middle of chain) [periplasm] + 2 Undecaprenyl diphosphate [cytosol] | several | - | Echvi_0311 or Echvi_0315 or Echvi_0618 or Echvi_1464 or (Echvi_0311 and Echvi_1154) or (Echvi_1154 and Echvi_1464) | -
Murein crosslinking transpeptidase 1A:(A2pm->D-ala) (periplasm) | Two linked disacharide pentapeptide murein units (uncrosslinked, middle of chain) → D-Alanine + Two disacharide linked murein units, pentapeptide crosslinked tetrapeptide (A2pm->D-ala) (middle of chain) | periplasm | - | Echvi_1465 | -
Murein D,D-carboxypeptidase (murein5px4p) (periplasm) | H2O + Two disacharide linked murein units, pentapeptide crosslinked tetrapeptide (A2pm->D-ala) (middle of chain) → D-Alanine + Two disacharide linked murein units, tetrapeptide corsslinked tetrapeptide (A2pm->D-ala) (middle of chain) | periplasm | 3.4.16.4 | Echvi_0778 | -
Murein L,D-carboxypeptidase (murein5px4p) (periplasm) | H2O + Two disacharide linked murein units, pentapeptide crosslinked tetrapeptide (A2pm->D-ala) (middle of chain) → D-Alanyl-D-alanine + Two disacharide linked murein units, tripeptide crosslinked tetrapeptide (A2pm->D-ala) (middle of chain) | periplasm | 3.4.17.13 | Echvi_2132 | -
Murein crosslinking transpeptidase 1B:(A2pm->A2pm) (periplasm) | Two linked disacharide pentapeptide murein units (uncrosslinked, middle of chain) → D-Alanyl-D-alanine + Two disacharide linked murein units, pentapeptide corsslinked tripeptide (A2pm->A2pm) (middle of chain) | periplasm | - | Echvi_1465 or Echvi_2132 | -
Murein L,D-carboxypeptidase (murein5px3p) (periplasm) | H2O + Two disacharide linked murein units, pentapeptide corsslinked tripeptide (A2pm->A2pm) (middle of chain) → D-Alanyl-D-alanine + Two disacharide linked murein units, tripeptide crosslinked tripeptide (A2pm->A2pm) (middle of chain) | periplasm | 3.4.17.13 | Echvi_2132 | -
Murein D,D-carboxypeptidase (murein5p5p) (periplasm) | H2O + Two linked disacharide pentapeptide murein units (uncrosslinked, middle of chain) → D-Alanine + Two linked disacharide pentapeptide and tetrapeptide murein units (uncrosslinked, middle of chain) | periplasm | 3.4.16.4 | Echvi_0778 | -
Murein D,D-carboxypeptidase (murein5p4p) (periplasm) | H2O + Two linked disacharide pentapeptide and tetrapeptide murein units (uncrosslinked, middle of chain) → D-Alanine + Two linked disacharide tetrapeptide murein units (uncrosslinked, middle of chain) | periplasm | 3.4.16.4 | Echvi_0778 | -
Murein L,D-carboxypeptidase (murein4p4p) (periplasm) | H2O + Two linked disacharide tetrapeptide murein units (uncrosslinked, middle of chain) → D-Alanine + Two linked disacharide tetrapeptide and tripeptide murein units (uncrosslinked, middle of chain) | periplasm | 3.4.17.13 | Echvi_2132 | -
Murein L,D-carboxypeptidase (murein4p3p) (periplasm) | H2O + Two linked disacharide tetrapeptide and tripeptide murein units (uncrosslinked, middle of chain) → D-Alanine + Two linked disacharide tripeptide murein units (uncrosslinked, middle of chain) | periplasm | 3.4.17.13 | Echvi_2132 | -
Murein L,D-carboxypeptidase (murein5p5p) (periplasm) | H2O + Two linked disacharide pentapeptide murein units (uncrosslinked, middle of chain) → D-Alanyl-D-alanine + Two linked disacharide pentapeptide and tripeptide murein units (uncrosslinked, middle of chain) | periplasm | 3.4.17.13 | Echvi_2132 | -
Murein D,D-carboxypeptidase (murein5p3p) (periplasm) | H2O + Two linked disacharide pentapeptide and tripeptide murein units (uncrosslinked, middle of chain) → D-Alanine + Two linked disacharide tetrapeptide and tripeptide murein units (uncrosslinked, middle of chain) | periplasm | 3.4.16.4 | Echvi_0778 | -
Murein polymerizing transglycosylase 2 (three linked units) | Two linked disacharide pentapeptide murein units (uncrosslinked, middle of chain) [periplasm] + Undecaprenyl-diphospho-N-acetylmuramoyl-(N-acetylglucosamine)-L-ala-D-glu-meso-2,6-diaminopimeloyl-D-ala-D-ala [cytosol] → H+ [cytosol] + Three linked disacharide pentapeptide murein units (uncrosslinked, middle of chain) [periplasm] + Undecaprenyl diphosphate [cytosol] | several | - | Echvi_0311 or Echvi_1464 or (Echvi_0311 and Echvi_1154) or (Echvi_1154 and Echvi_1464) | -
Murein crosslinking transpeptidase 1A:(A2pm->D-ala) (periplasm) | Three linked disacharide pentapeptide murein units (uncrosslinked, middle of chain) → 2 D-Alanine + Three disacharide linked murein units (pentapeptide crosslinked tetrapeptide (A2pm->D-ala) tetrapeptide corsslinked tetrapeptide (A2pm->D-ala)) (middle of chain) | periplasm | - | Echvi_1465 | -
Murein D,D-carboxypeptidase (murein5px4px4p) (periplasm) | H2O + Three disacharide linked murein units (pentapeptide crosslinked tetrapeptide (A2pm->D-ala) tetrapeptide corsslinked tetrapeptide (A2pm->D-ala)) (middle of chain) → D-Alanine + Three disacharide linked murein units (tetrapeptide crosslinked tetrapeptide (A2pm->D-ala) & tetrapeptide corsslinked tetrapeptide (A2pm->D-ala)) (middle of chain) | periplasm | 3.4.16.4 | Echvi_0778 | -

Genes: Echvi_1465, Echvi_2132, Echvi_0778, Echvi_0311, Echvi_0315, Echvi_0618, Echvi_1464, Echvi_1154